Cardiolipin Biosynthesis CL(8:0/8:0/12:0/i-12:0) (SMP0288369)

Organism: Homo sapiens
Category: Metabolite Pathway / Metabolic

Summary
Cardiolipin (CL) is an important component of the inner mitochondrial membrane where it constitutes about 20% of the total lipid composition. It is essential for the optimal function of numerous enzymes that are involved in mitochondrial energy metabolism (Wikipedia). Cardiolipin biosynthesis occurs mainly in the mitochondria, but there also exists an alternative synthesis route for CDP-diacylglycerol that takes place in the endoplasmic reticulum. This second route may supplement this pathway. All membrane-localized enzymes are coloured dark green in the image. First, dihydroxyacetone phosphate (or glycerone phosphate) from glycolysis is used by the cytosolic enzyme glycerol-3-phosphate dehydrogenase [NAD(+)] to synthesize sn-glycerol 3-phosphate. Second, the mitochondrial outer membrane enzyme glycerol-3-phosphate acyltransferase esterifies an acyl-group to the sn-1 position of sn-glycerol 3-phosphate to form 1-acyl-sn-glycerol 3-phosphate (lysophosphatidic acid or LPA). Third, the enzyme 1-acyl-sn-glycerol-3-phosphate acyltransferase converts LPA into phosphatidic acid (PA or 1,2-diacyl-sn-glycerol 3-phosphate) by esterifying an acyl-group to the sn-2 position of the glycerol backbone. PA is then transferred to the inner mitochondrial membrane to continue cardiolipin synthesis. Fourth, magnesium-dependent phosphatidate cytidylyltransferase catalyzes the conversion of PA into CDP-diacylglycerol. Fifth, CDP-diacylglycerol--glycerol-3-phosphate 3-phosphatidyltransferase synthesizes phosphatidylglycerophosphate (PGP). Sixth, phosphatidylglycerophosphatase and protein-tyrosine phosphatase dephosphorylates PGP to form phosphatidylglycerol (PG). Last, cardiolipin synthase catalyzes the synthesis of cardiolipin by transferring a phosphatidyl group from a second CDP-diacylglycerol to PG. It requires a divalent metal cation cofactor.

Proteins
Glycerol-3-phosphate dehydrogenase [NAD(+)], cytoplasmic (GPD1, P21695); 1-Acyl-sn-glycerol-3-phosphate acyltransferase epsilon (AGPAT5, Q9NUQ2); Phosphatidate cytidylyltransferase 2 (CDS2, O95674); CDP-diacylglycerol--glycerol-3-phosphate 3-phosphatidyltransferase, mitochondrial (PGS1, Q32NB8); Phosphatidylglycerophosphatase and protein-tyrosine phosphatase 1 (PTPMT1, Q8WUK0); Cardiolipin synthase (CRLS1, Q9UJA2); Glycerol-3-phosphate acyltransferase

Genes in the diagram
GPAM

Metabolites
Coenzyme A; Cytidine monophosphate; Cytidine triphosphate; Dihydroxyacetone phosphate; Glycerol 3-phosphate; Hydrogen Ion; LysoPA(8:0/0:0); NAD; NADH; Octanoyl-CoA; PA(8:0/8:0); PG(16:0/16:0); Phosphate; Pyrophosphate; Water

Reactions among these elements
1. Dihydroxyacetone phosphate + NADH => Glycerol 3-phosphate + NAD; catalyst: Glycerol-3-phosphate dehydrogenase [NAD(+)], cytoplasmic (GPD1)
2. Octanoyl-CoA + Glycerol 3-phosphate => Coenzyme A + LysoPA(8:0/0:0); catalyst: Glycerol-3-phosphate acyltransferase (GPAM)
3. LysoPA(8:0/0:0) + Octanoyl-CoA => Coenzyme A + PA(8:0/8:0); catalyst: 1-Acyl-sn-glycerol-3-phosphate acyltransferase epsilon

References
PMID 16678169, PMID 21173190, PMID 22409430, PMID 16460752, PMID 24549054, PMID 7772607, PMID 14702039, PMID 17974005